One subsystem of Results_151006_Aerobic_0.25_iMM904_NADcorrected_1127_FTHFLm_g_m_n_c (tlawrence3/Tasmanian-Devil), a genome-scale metabolic model of Saccharomyces cerevisiae S288C: 11 reactions and 10 genes.
The model file names no subsystems; reactions are grouped by the subsystem or pathway that their identifiers have in BiGG, VMH, KEGG or MetaCyc, so a group may be only a fragment of its pathway.

1. Adenylosuccinate lyase, EC 4.3.2.2
   S 2 5 Amino 1 5 phospho D ribosyl imidazole 4 carboxamidosuccinate ⇌ 5 Amino 1 5 Phospho D ribosyl imidazole 4 carboxamide + Fumarate  (cytosol)
   Genes: ADE13 [YLR359W]

2. Phosphoribosylaminoimidazolecarboxamide formyltransferase, EC 2.1.2.3
   10_Formyltetrahydrofolate + 5 Amino 1 5 Phospho D ribosyl imidazole 4 carboxamide ⇌ 5 Formamido 1 5 phospho D ribosyl imidazole 4 carboxamide + 5 6 7 8 Tetrahydrofolate  (cytosol)
   Genes: ADE16 [YLR028C] or ADE17 [YMR120C]

3. IMP cyclohydrolase, EC 2.1.2.3, 3.5.4.10
   IMP ⇌ 5 Formamido 1 5 phospho D ribosyl imidazole 4 carboxamide  (cytosol)
   Genes: ADE16 [YLR028C] or ADE17 [YMR120C]

4. Adenylsuccinate lyase, EC 4.3.2.2
   N6 1 2 Dicarboxyethyl AMP ⇌ AMP + Fumarate  (cytosol)
   Genes: ADE13 [YLR359W]

5. Adenylosuccinate synthase, EC 6.3.4.4
   L_Aspartate + IMP → N6 1 2 Dicarboxyethyl AMP  (cytosol)
   Genes: ADE12 [YNL220W]

6. CTP synthase (glutamine), EC 6.3.4.2
   L_Glutamine + UMP → CMP + L_Glutamate  (cytosol)
   Genes: URA7 [YBL039C] or URA8 [YJR103W]

7. Glutamine phosphoribosyldiphosphate amidotransferase, EC 2.4.2.14
   L_Glutamine + 5 Phospho alpha D ribose 1 diphosphate → L_Glutamate + 5 Phospho beta D ribosylamine  (cytosol)
   Genes: ADE4 [YMR300C]

8. Phosphoribosylglycinamide synthase, EC 6.3.4.13
   Glycine + 5 Phospho beta D ribosylamine ⇌ N1 5 Phospho D ribosyl glycinamide  (cytosol)
   Genes: ADE57 [YGL234W]

9. GMP synthase, EC 6.3.5.2
   L_Glutamine + Xanthosine 5 phosphate → L_Glutamate + GMP  (cytosol)
   Genes: GUA1 [YMR217W]

10. Phosphoribosylformylglycinamidine synthase, EC 6.3.5.3
   N2 Formyl N1 5 phospho D ribosyl glycinamide + L_Glutamine → 2 Formamido N1 5 phospho D ribosyl acetamidine + L_Glutamate  (cytosol)
   Genes: ADE6 [YGR061C]

11. Phosphoribosylaminoimidazole synthase, EC 6.3.3.1
   2 Formamido N1 5 phospho D ribosyl acetamidine → 5 amino 1 5 phospho D ribosyl imidazole  (cytosol)
   Genes: ADE57 [YGL234W]

Subsystem: Purine and Pyrimidine Biosynthesis